ecModel (SysBioChalmers/EnzymeConstrained_humanModels): Carnitine shuttle (cytosolic) (part 1 of 2)
Organism: Homo sapiens
330 reactions and 2 genes.

- butyryl-CoA + L-carnitine → pmet_HMR_0159 in the cytosol. (arm), encoded by CPT1A or CPT1B.
- pmet_HMR_0159 [cytosol] + 0.0057438 prot_P50416 [extracellular] → CoA [cytosol] + O-butanoylcarnitine [cytosol]. (No1), encoded by CPT1A.
- CoA + O-butanoylcarnitine → pmet_HMR_0159_REV in the cytosol. (reversible) (arm), encoded by CPT1A or CPT1B.
- 0.0057438 prot_P50416 [extracellular] + pmet_HMR_0159_REV [cytosol] → butyryl-CoA [cytosol] + L-carnitine [cytosol]. (reversible) (No1), encoded by CPT1A.
- (9E)-tetradecenoyl-CoA + L-carnitine → pmet_HMR_2611 in the cytosol. (arm), encoded by CPT1A or CPT1B.
- 0.0057438 prot_P50416 [extracellular] + pmet_HMR_2611 [cytosol] → CoA [cytosol] + tetradecenoylcarnitine(5) [cytosol]. (No1), encoded by CPT1A.
- CoA + tetradecenoylcarnitine(5) → pmet_HMR_2611_REV in the cytosol. (reversible) (arm), encoded by CPT1A or CPT1B.
- 0.0057438 prot_P50416 [extracellular] + pmet_HMR_2611_REV [cytosol] → (9E)-tetradecenoyl-CoA [cytosol] + L-carnitine [cytosol]. (reversible) (No1), encoded by CPT1A.
- (7Z)-tetradecenoyl-CoA + L-carnitine → pmet_HMR_2614 in the cytosol. (arm), encoded by CPT1A or CPT1B.
- 0.0057438 prot_P50416 [extracellular] + pmet_HMR_2614 [cytosol] → CoA [cytosol] + tetradecenoylcarnitine(7) [cytosol]. (No1), encoded by CPT1A.
- CoA + tetradecenoylcarnitine(7) → pmet_HMR_2614_REV in the cytosol. (reversible) (arm), encoded by CPT1A or CPT1B.
- 0.0057438 prot_P50416 [extracellular] + pmet_HMR_2614_REV [cytosol] → (7Z)-tetradecenoyl-CoA [cytosol] + L-carnitine [cytosol]. (reversible) (No1), encoded by CPT1A.
- 5-tetradecenoyl-CoA + L-carnitine → pmet_HMR_2620 in the cytosol. (arm), encoded by CPT1A or CPT1B.
- 0.0057438 prot_P50416 [extracellular] + pmet_HMR_2620 [cytosol] → CoA [cytosol] + tetradecenoylcarnitine(9) [cytosol]. (No1), encoded by CPT1A.
- CoA + tetradecenoylcarnitine(9) → pmet_HMR_2620_REV in the cytosol. (reversible) (arm), encoded by CPT1A or CPT1B.
- 0.0057438 prot_P50416 [extracellular] + pmet_HMR_2620_REV [cytosol] → 5-tetradecenoyl-CoA [cytosol] + L-carnitine [cytosol]. (reversible) (No1), encoded by CPT1A.
- 7-hexadecenoyl-CoA + L-carnitine → pmet_HMR_2633 in the cytosol. (arm), encoded by CPT1A or CPT1B.
- 0.0057438 prot_P50416 [extracellular] + pmet_HMR_2633 [cytosol] → CoA [cytosol] + hexadecenoylcarnitine(9) [cytosol]. (No1), encoded by CPT1A.
- CoA + hexadecenoylcarnitine(9) → pmet_HMR_2633_REV in the cytosol. (reversible) (arm), encoded by CPT1A or CPT1B.
- 0.0057438 prot_P50416 [extracellular] + pmet_HMR_2633_REV [cytosol] → 7-hexadecenoyl-CoA [cytosol] + L-carnitine [cytosol]. (reversible) (No1), encoded by CPT1A.
- (10Z)-heptadecenoyl-CoA + L-carnitine → pmet_HMR_2648 in the cytosol. (arm), encoded by CPT1A or CPT1B.
- 0.0057438 prot_P50416 [extracellular] + pmet_HMR_2648 [cytosol] → CoA [cytosol] + heptadecenoylcarnitine(7) [cytosol]. (No1), encoded by CPT1A.
- CoA + heptadecenoylcarnitine(7) → pmet_HMR_2648_REV in the cytosol. (reversible) (arm), encoded by CPT1A or CPT1B.
- 0.0057438 prot_P50416 [extracellular] + pmet_HMR_2648_REV [cytosol] → (10Z)-heptadecenoyl-CoA [cytosol] + L-carnitine [cytosol]. (reversible) (No1), encoded by CPT1A.
- 9-heptadecenoyl-CoA + L-carnitine → pmet_HMR_2651 in the cytosol. (arm), encoded by CPT1A or CPT1B.
- 0.0057438 prot_P50416 [extracellular] + pmet_HMR_2651 [cytosol] → CoA [cytosol] + heptadecenoylcarnitine(8) [cytosol]. (No1), encoded by CPT1A.
- CoA + heptadecenoylcarnitine(8) → pmet_HMR_2651_REV in the cytosol. (reversible) (arm), encoded by CPT1A or CPT1B.
- 0.0057438 prot_P50416 [extracellular] + pmet_HMR_2651_REV [cytosol] → 9-heptadecenoyl-CoA [cytosol] + L-carnitine [cytosol]. (reversible) (No1), encoded by CPT1A.
- (13Z)-octadecenoyl-CoA + L-carnitine → pmet_HMR_2657 in the cytosol. (arm), encoded by CPT1A or CPT1B.
- 0.0057438 prot_P50416 [extracellular] + pmet_HMR_2657 [cytosol] → CoA [cytosol] + octadecenoylcarnitine(5) [cytosol]. (No1), encoded by CPT1A.
- CoA + octadecenoylcarnitine(5) → pmet_HMR_2657_REV in the cytosol. (reversible) (arm), encoded by CPT1A or CPT1B.
- 0.0057438 prot_P50416 [extracellular] + pmet_HMR_2657_REV [cytosol] → (13Z)-octadecenoyl-CoA [cytosol] + L-carnitine [cytosol]. (reversible) (No1), encoded by CPT1A.
- (9E)-octadecenoyl-CoA + L-carnitine → pmet_HMR_2666 in the cytosol. (arm), encoded by CPT1A or CPT1B.
- 0.0057438 prot_P50416 [extracellular] + pmet_HMR_2666 [cytosol] → (9E)-octadecenoylcarnitine [cytosol] + CoA [cytosol]. (No1), encoded by CPT1A.
- (9E)-octadecenoylcarnitine + CoA → pmet_HMR_2666_REV in the cytosol. (reversible) (arm), encoded by CPT1A or CPT1B.
- 0.0057438 prot_P50416 [extracellular] + pmet_HMR_2666_REV [cytosol] → (9E)-octadecenoyl-CoA [cytosol] + L-carnitine [cytosol]. (reversible) (No1), encoded by CPT1A.
- (7Z)-octadecenoyl-CoA + L-carnitine → pmet_HMR_2669 in the cytosol. (arm), encoded by CPT1A or CPT1B.
- 0.0057438 prot_P50416 [extracellular] + pmet_HMR_2669 [cytosol] → CoA [cytosol] + octadecenoylcarnitine(11) [cytosol]. (No1), encoded by CPT1A.
- CoA + octadecenoylcarnitine(11) → pmet_HMR_2669_REV in the cytosol. (reversible) (arm), encoded by CPT1A or CPT1B.
- 0.0057438 prot_P50416 [extracellular] + pmet_HMR_2669_REV [cytosol] → (7Z)-octadecenoyl-CoA [cytosol] + L-carnitine [cytosol]. (reversible) (No1), encoded by CPT1A.
- (6Z,9Z)-octadecadienoyl-CoA + L-carnitine → pmet_HMR_2672 in the cytosol. (arm), encoded by CPT1A or CPT1B.
- 0.0057438 prot_P50416 [extracellular] + pmet_HMR_2672 [cytosol] → (6Z,9Z)-octadecadienoylcarnitine [cytosol] + CoA [cytosol]. (No1), encoded by CPT1A.
- (6Z,9Z)-octadecadienoylcarnitine + CoA → pmet_HMR_2672_REV in the cytosol. (reversible) (arm), encoded by CPT1A or CPT1B.
- 0.0057438 prot_P50416 [extracellular] + pmet_HMR_2672_REV [cytosol] → (6Z,9Z)-octadecadienoyl-CoA [cytosol] + L-carnitine [cytosol]. (reversible) (No1), encoded by CPT1A.
- (13Z)-eicosenoyl-CoA + L-carnitine → pmet_HMR_2681 in the cytosol. (arm), encoded by CPT1A or CPT1B.
- 0.0057438 prot_P50416 [extracellular] + pmet_HMR_2681 [cytosol] → CoA [cytosol] + eicosenoylcarnitine(7) [cytosol]. (No1), encoded by CPT1A.
- CoA + eicosenoylcarnitine(7) → pmet_HMR_2681_REV in the cytosol. (reversible) (arm), encoded by CPT1A or CPT1B.
- 0.0057438 prot_P50416 [extracellular] + pmet_HMR_2681_REV [cytosol] → (13Z)-eicosenoyl-CoA [cytosol] + L-carnitine [cytosol]. (reversible) (No1), encoded by CPT1A.
- (11Z)-eicosenoyl-CoA + L-carnitine → pmet_HMR_2684 in the cytosol. (arm), encoded by CPT1A or CPT1B.
- 0.0057438 prot_P50416 [extracellular] + pmet_HMR_2684 [cytosol] → CoA [cytosol] + eicosenoylcarnitine(9) [cytosol]. (No1), encoded by CPT1A.
- CoA + eicosenoylcarnitine(9) → pmet_HMR_2684_REV in the cytosol. (reversible) (arm), encoded by CPT1A or CPT1B.
- 0.0057438 prot_P50416 [extracellular] + pmet_HMR_2684_REV [cytosol] → (11Z)-eicosenoyl-CoA [cytosol] + L-carnitine [cytosol]. (reversible) (No1), encoded by CPT1A.
- 9-eicosenoyl-CoA + L-carnitine → pmet_HMR_2687 in the cytosol. (arm), encoded by CPT1A or CPT1B.
- 0.0057438 prot_P50416 [extracellular] + pmet_HMR_2687 [cytosol] → CoA [cytosol] + eicosenoylcarnitine(11) [cytosol]. (No1), encoded by CPT1A.
- CoA + eicosenoylcarnitine(11) → pmet_HMR_2687_REV in the cytosol. (reversible) (arm), encoded by CPT1A or CPT1B.
- 0.0057438 prot_P50416 [extracellular] + pmet_HMR_2687_REV [cytosol] → 9-eicosenoyl-CoA [cytosol] + L-carnitine [cytosol]. (reversible) (No1), encoded by CPT1A.
- (8Z,11Z)-eicosadienoyl-CoA + L-carnitine → pmet_HMR_2690 in the cytosol. (arm), encoded by CPT1A or CPT1B.
- 0.0057438 prot_P50416 [extracellular] + pmet_HMR_2690 [cytosol] → (8Z,11Z)-eicosadienoylcarnitine [cytosol] + CoA [cytosol]. (No1), encoded by CPT1A.
- (8Z,11Z)-eicosadienoylcarnitine + CoA → pmet_HMR_2690_REV in the cytosol. (reversible) (arm), encoded by CPT1A or CPT1B.
- 0.0057438 prot_P50416 [extracellular] + pmet_HMR_2690_REV [cytosol] → (8Z,11Z)-eicosadienoyl-CoA [cytosol] + L-carnitine [cytosol]. (reversible) (No1), encoded by CPT1A.
- (5Z,8Z,11Z)-eicosatrienoyl-CoA + L-carnitine → pmet_HMR_2693 in the cytosol. (arm), encoded by CPT1A or CPT1B.
- 0.0057438 prot_P50416 [extracellular] + pmet_HMR_2693 [cytosol] → (5Z,8Z,11Z)-eicosatrienoylcarnitine [cytosol] + CoA [cytosol]. (No1), encoded by CPT1A.
- (5Z,8Z,11Z)-eicosatrienoylcarnitine + CoA → pmet_HMR_2693_REV in the cytosol. (reversible) (arm), encoded by CPT1A or CPT1B.
- 0.0057438 prot_P50416 [extracellular] + pmet_HMR_2693_REV [cytosol] → (5Z,8Z,11Z)-eicosatrienoyl-CoA [cytosol] + L-carnitine [cytosol]. (reversible) (No1), encoded by CPT1A.
- (13Z)-docosenoyl-CoA + L-carnitine → pmet_HMR_2705 in the cytosol. (arm), encoded by CPT1A or CPT1B.
- 0.0057438 prot_P50416 [extracellular] + pmet_HMR_2705 [cytosol] → CoA [cytosol] + docosenoylcarnitine [cytosol]. (No1), encoded by CPT1A.
- CoA + docosenoylcarnitine → pmet_HMR_2705_REV in the cytosol. (reversible) (arm), encoded by CPT1A or CPT1B.
- 0.0057438 prot_P50416 [extracellular] + pmet_HMR_2705_REV [cytosol] → (13Z)-docosenoyl-CoA [cytosol] + L-carnitine [cytosol]. (reversible) (No1), encoded by CPT1A.
- (11Z)-docosenoyl-CoA + L-carnitine → pmet_HMR_2708 in the cytosol. (arm), encoded by CPT1A or CPT1B.
- 0.0057438 prot_P50416 [extracellular] + pmet_HMR_2708 [cytosol] → CoA [cytosol] + docosenoylcarnitine(11) [cytosol]. (No1), encoded by CPT1A.
- CoA + docosenoylcarnitine(11) → pmet_HMR_2708_REV in the cytosol. (reversible) (arm), encoded by CPT1A or CPT1B.
- 0.0057438 prot_P50416 [extracellular] + pmet_HMR_2708_REV [cytosol] → (11Z)-docosenoyl-CoA [cytosol] + L-carnitine [cytosol]. (reversible) (No1), encoded by CPT1A.
- (6Z,9Z,12Z,15Z)-octadecatetraenoyl-CoA + L-carnitine → pmet_HMR_2714 in the cytosol. (arm), encoded by CPT1A or CPT1B.
- 0.0057438 prot_P50416 [extracellular] + pmet_HMR_2714 [cytosol] → (6Z,9Z,12Z,15Z)-octadecatetraenoylcarnitine [cytosol] + CoA [cytosol]. (No1), encoded by CPT1A.
- (6Z,9Z,12Z,15Z)-octadecatetraenoylcarnitine + CoA → pmet_HMR_2714_REV in the cytosol. (reversible) (arm), encoded by CPT1A or CPT1B.
- 0.0057438 prot_P50416 [extracellular] + pmet_HMR_2714_REV [cytosol] → (6Z,9Z,12Z,15Z)-octadecatetraenoyl-CoA [cytosol] + L-carnitine [cytosol]. (reversible) (No1), encoded by CPT1A.
- (8Z,11Z,14Z,17Z)-eicosatetraenoyl-CoA + L-carnitine → pmet_HMR_2717 in the cytosol. (arm), encoded by CPT1A or CPT1B.
- 0.0057438 prot_P50416 [extracellular] + pmet_HMR_2717 [cytosol] → (8Z,11Z,14Z,17Z)-eicosatetraenoylcarnitine [cytosol] + CoA [cytosol]. (No1), encoded by CPT1A.
- (8Z,11Z,14Z,17Z)-eicosatetraenoylcarnitine + CoA → pmet_HMR_2717_REV in the cytosol. (reversible) (arm), encoded by CPT1A or CPT1B.
- 0.0057438 prot_P50416 [extracellular] + pmet_HMR_2717_REV [cytosol] → (8Z,11Z,14Z,17Z)-eicosatetraenoyl-CoA [cytosol] + L-carnitine [cytosol]. (reversible) (No1), encoded by CPT1A.
- (5Z,8Z,11Z,14Z,17Z)-eicosapentaenoyl-CoA + L-carnitine → pmet_HMR_2720 in the cytosol. (arm), encoded by CPT1A or CPT1B.
- 0.0057438 prot_P50416 [extracellular] + pmet_HMR_2720 [cytosol] → (5Z,8Z,11Z,14Z,17Z)-eicosapentaenoylcarnitine [cytosol] + CoA [cytosol]. (No1), encoded by CPT1A.
- (5Z,8Z,11Z,14Z,17Z)-eicosapentaenoylcarnitine + CoA → pmet_HMR_2720_REV in the cytosol. (reversible) (arm), encoded by CPT1A or CPT1B.
- 0.0057438 prot_P50416 [extracellular] + pmet_HMR_2720_REV [cytosol] → (5Z,8Z,11Z,14Z,17Z)-eicosapentaenoyl-CoA [cytosol] + L-carnitine [cytosol]. (reversible) (No1), encoded by CPT1A.
- (7Z,10Z,13Z,16Z,19Z)-docosapentaenoyl-CoA + L-carnitine → pmet_HMR_2726 in the cytosol. (arm), encoded by CPT1A or CPT1B.
- 0.0057438 prot_P50416 [extracellular] + pmet_HMR_2726 [cytosol] → (7Z,10Z,13Z,16Z,19Z)-docosapentaenoylcarnitine [cytosol] + CoA [cytosol]. (No1), encoded by CPT1A.
- (7Z,10Z,13Z,16Z,19Z)-docosapentaenoylcarnitine + CoA → pmet_HMR_2726_REV in the cytosol. (reversible) (arm), encoded by CPT1A or CPT1B.
- 0.0057438 prot_P50416 [extracellular] + pmet_HMR_2726_REV [cytosol] → (7Z,10Z,13Z,16Z,19Z)-docosapentaenoyl-CoA [cytosol] + L-carnitine [cytosol]. (reversible) (No1), encoded by CPT1A.
- (4Z,7Z,10Z,13Z,16Z,19Z)-docosahexaenoyl-CoA + L-carnitine → pmet_HMR_2730 in the cytosol. (arm), encoded by CPT1A or CPT1B.
- 0.0057438 prot_P50416 [extracellular] + pmet_HMR_2730 [cytosol] → CoA [cytosol] + docosahexaenoylcarnitine [cytosol]. (No1), encoded by CPT1A.
- CoA + docosahexaenoylcarnitine → pmet_HMR_2730_REV in the cytosol. (reversible) (arm), encoded by CPT1A or CPT1B.
- 0.0057438 prot_P50416 [extracellular] + pmet_HMR_2730_REV [cytosol] → (4Z,7Z,10Z,13Z,16Z,19Z)-docosahexaenoyl-CoA [cytosol] + L-carnitine [cytosol]. (reversible) (No1), encoded by CPT1A.
- (11Z,14Z,17Z)-eicosatrienoyl-CoA + L-carnitine → pmet_HMR_2733 in the cytosol. (arm), encoded by CPT1A or CPT1B.
- 0.0057438 prot_P50416 [extracellular] + pmet_HMR_2733 [cytosol] → (11Z,14Z,17Z)-eicosatrienoylcarnitine [cytosol] + CoA [cytosol]. (No1), encoded by CPT1A.
- (11Z,14Z,17Z)-eicosatrienoylcarnitine + CoA → pmet_HMR_2733_REV in the cytosol. (reversible) (arm), encoded by CPT1A or CPT1B.
- 0.0057438 prot_P50416 [extracellular] + pmet_HMR_2733_REV [cytosol] → (11Z,14Z,17Z)-eicosatrienoyl-CoA [cytosol] + L-carnitine [cytosol]. (reversible) (No1), encoded by CPT1A.
- 13,16,19-docosatrienoyl-CoA + L-carnitine → pmet_HMR_2736 in the cytosol. (arm), encoded by CPT1A or CPT1B.
- 0.0057438 prot_P50416 [extracellular] + pmet_HMR_2736 [cytosol] → 13,16,19-docosatrienoylcarnitine [cytosol] + CoA [cytosol]. (No1), encoded by CPT1A.
- 13,16,19-docosatrienoylcarnitine + CoA → pmet_HMR_2736_REV in the cytosol. (reversible) (arm), encoded by CPT1A or CPT1B.
- 0.0057438 prot_P50416 [extracellular] + pmet_HMR_2736_REV [cytosol] → 13,16,19-docosatrienoyl-CoA [cytosol] + L-carnitine [cytosol]. (reversible) (No1), encoded by CPT1A.
- 10,13,16,19-docosatetraenoyl-CoA + L-carnitine → pmet_HMR_2739 in the cytosol. (arm), encoded by CPT1A or CPT1B.
- 0.0057438 prot_P50416 [extracellular] + pmet_HMR_2739 [cytosol] → 10,13,16,19-docosatetraenoylcarnitine [cytosol] + CoA [cytosol]. (No1), encoded by CPT1A.
- 10,13,16,19-docosatetraenoylcarnitine + CoA → pmet_HMR_2739_REV in the cytosol. (reversible) (arm), encoded by CPT1A or CPT1B.
- 0.0057438 prot_P50416 [extracellular] + pmet_HMR_2739_REV [cytosol] → 10,13,16,19-docosatetraenoyl-CoA [cytosol] + L-carnitine [cytosol]. (reversible) (No1), encoded by CPT1A.
- (7Z,10Z,13Z,16Z)-docosatetraenoyl-CoA + L-carnitine → pmet_HMR_2759 in the cytosol. (arm), encoded by CPT1A or CPT1B.
- 0.0057438 prot_P50416 [extracellular] + pmet_HMR_2759 [cytosol] → CoA [cytosol] + ocosatetraenoylcarnitine [cytosol]. (No1), encoded by CPT1A.
- CoA + ocosatetraenoylcarnitine → pmet_HMR_2759_REV in the cytosol. (reversible) (arm), encoded by CPT1A or CPT1B.
- 0.0057438 prot_P50416 [extracellular] + pmet_HMR_2759_REV [cytosol] → (7Z,10Z,13Z,16Z)-docosatetraenoyl-CoA [cytosol] + L-carnitine [cytosol]. (reversible) (No1), encoded by CPT1A.
- (4Z,7Z,10Z,13Z,16Z)-docosapentaenoyl-CoA + L-carnitine → pmet_HMR_2762 in the cytosol. (arm), encoded by CPT1A or CPT1B.
- 0.0057438 prot_P50416 [extracellular] + pmet_HMR_2762 [cytosol] → (4Z,7Z,10Z,13Z,16Z)-docosapentaenoylcarnitine [cytosol] + CoA [cytosol]. (No1), encoded by CPT1A.
- (4Z,7Z,10Z,13Z,16Z)-docosapentaenoylcarnitine + CoA → pmet_HMR_2762_REV in the cytosol. (reversible) (arm), encoded by CPT1A or CPT1B.
- 0.0057438 prot_P50416 [extracellular] + pmet_HMR_2762_REV [cytosol] → (4Z,7Z,10Z,13Z,16Z)-docosapentaenoyl-CoA [cytosol] + L-carnitine [cytosol]. (reversible) (No1), encoded by CPT1A.
- (11Z,14Z)-eicosadienoyl-CoA + L-carnitine → pmet_HMR_2768 in the cytosol. (arm), encoded by CPT1A or CPT1B.
- 0.0057438 prot_P50416 [extracellular] + pmet_HMR_2768 [cytosol] → CoA [cytosol] + eicosadienoylcarnitine [cytosol]. (No1), encoded by CPT1A.
- CoA + eicosadienoylcarnitine → pmet_HMR_2768_REV in the cytosol. (reversible) (arm), encoded by CPT1A or CPT1B.
- 0.0057438 prot_P50416 [extracellular] + pmet_HMR_2768_REV [cytosol] → (11Z,14Z)-eicosadienoyl-CoA [cytosol] + L-carnitine [cytosol]. (reversible) (No1), encoded by CPT1A.
- (13Z,16Z)-docosadienoyl-CoA + L-carnitine → pmet_HMR_2771 in the cytosol. (arm), encoded by CPT1A or CPT1B.
- 0.0057438 prot_P50416 [extracellular] + pmet_HMR_2771 [cytosol] → (13Z,16Z)-docosadienoylcarnitine [cytosol] + CoA [cytosol] + H+ [cytosol]. (No1), encoded by CPT1A.
- (13Z,16Z)-docosadienoylcarnitine + CoA + H+ → pmet_HMR_2771_REV in the cytosol. (reversible) (arm), encoded by CPT1A or CPT1B.
- 0.0057438 prot_P50416 [extracellular] + pmet_HMR_2771_REV [cytosol] → (13Z,16Z)-docosadienoyl-CoA [cytosol] + L-carnitine [cytosol]. (reversible) (No1), encoded by CPT1A.
- 10,13,16-docosatrienoyl-CoA + L-carnitine → pmet_HMR_2774 in the cytosol. (arm), encoded by CPT1A or CPT1B.
- 0.0057438 prot_P50416 [extracellular] + pmet_HMR_2774 [cytosol] → 10,13,16-docosatrienoylcarnitine [cytosol] + CoA [cytosol]. (No1), encoded by CPT1A.
- 10,13,16-docosatrienoylcarnitine + CoA → pmet_HMR_2774_REV in the cytosol. (reversible) (arm), encoded by CPT1A or CPT1B.
- 0.0057438 prot_P50416 [extracellular] + pmet_HMR_2774_REV [cytosol] → 10,13,16-docosatrienoyl-CoA [cytosol] + L-carnitine [cytosol]. (reversible) (No1), encoded by CPT1A.
- 12,15,18,21-tetracosatetraenoyl-CoA + L-carnitine → pmet_HMR_2877 in the cytosol. (arm), encoded by CPT1A or CPT1B.
- 0.0057438 prot_P50416 [extracellular] + pmet_HMR_2877 [cytosol] → 12,15,18,21-tetracosatetraenoylcarnitine [cytosol] + CoA [cytosol]. (No1), encoded by CPT1A.
- 12,15,18,21-tetracosatetraenoylcarnitine + CoA → pmet_HMR_2877_REV in the cytosol. (reversible) (arm), encoded by CPT1A or CPT1B.
- 0.0057438 prot_P50416 [extracellular] + pmet_HMR_2877_REV [cytosol] → 12,15,18,21-tetracosatetraenoyl-CoA [cytosol] + L-carnitine [cytosol]. (reversible) (No1), encoded by CPT1A.
- acetyl-CoA + L-carnitine → pmet_HMR_2591_REV in the cytosol. (reversible) (arm), encoded by CPT1A or CPT1B.
- 0.0057438 prot_P50416 [extracellular] + pmet_HMR_2591_REV [cytosol] → CoA [cytosol] + O-acetylcarnitine [cytosol]. (reversible) (No1), encoded by CPT1A.
- CoA + O-acetylcarnitine → pmet_HMR_2591 in the cytosol. (arm), encoded by CPT1A or CPT1B.
- 0.0057438 prot_P50416 [extracellular] + pmet_HMR_2591 [cytosol] → acetyl-CoA [cytosol] + L-carnitine [cytosol]. (No1), encoded by CPT1A.
- L-carnitine + propanoyl-CoA → pmet_HMR_2594_REV in the cytosol. (reversible) (arm), encoded by CPT1A or CPT1B.
- 0.0057438 prot_P50416 [extracellular] + pmet_HMR_2594_REV [cytosol] → CoA [cytosol] + O-propanoylcarnitine [cytosol]. (reversible) (No1), encoded by CPT1A.
- CoA + O-propanoylcarnitine → pmet_HMR_2594 in the cytosol. (arm), encoded by CPT1A or CPT1B.
- 0.0057438 prot_P50416 [extracellular] + pmet_HMR_2594 [cytosol] → L-carnitine [cytosol] + propanoyl-CoA [cytosol]. (No1), encoded by CPT1A.
- L-carnitine + malonyl-CoA → pmet_HMR_2599_REV in the cytosol. (reversible) (arm), encoded by CPT1A or CPT1B.
- 0.0057438 prot_P50416 [extracellular] + pmet_HMR_2599_REV [cytosol] → CoA [cytosol] + malonyl-carnitin [cytosol]. (reversible) (No1), encoded by CPT1A.
- CoA + malonyl-carnitin → pmet_HMR_2599 in the cytosol. (arm), encoded by CPT1A or CPT1B.
- 0.0057438 prot_P50416 [extracellular] + pmet_HMR_2599 [cytosol] → L-carnitine [cytosol] + malonyl-CoA [cytosol]. (No1), encoded by CPT1A.
- lauroyl-CoA + L-carnitine → pmet_HMR_2602_REV in the cytosol. (reversible) (arm), encoded by CPT1A or CPT1B.
- 0.0057438 prot_P50416 [extracellular] + pmet_HMR_2602_REV [cytosol] → CoA [cytosol] + dodecanoylcarnitine [cytosol]. (reversible) (No1), encoded by CPT1A.
- CoA + dodecanoylcarnitine → pmet_HMR_2602 in the cytosol. (arm), encoded by CPT1A or CPT1B.
- 0.0057438 prot_P50416 [extracellular] + pmet_HMR_2602 [cytosol] → lauroyl-CoA [cytosol] + L-carnitine [cytosol]. (No1), encoded by CPT1A.
- L-carnitine + tridecanoyl-CoA → pmet_HMR_2605_REV in the cytosol. (reversible) (arm), encoded by CPT1A or CPT1B.
- 0.0057438 prot_P50416 [extracellular] + pmet_HMR_2605_REV [cytosol] → CoA [cytosol] + tridecanoylcarnitine [cytosol]. (reversible) (No1), encoded by CPT1A.
- CoA + tridecanoylcarnitine → pmet_HMR_2605 in the cytosol. (arm), encoded by CPT1A or CPT1B.
- 0.0057438 prot_P50416 [extracellular] + pmet_HMR_2605 [cytosol] → L-carnitine [cytosol] + tridecanoyl-CoA [cytosol]. (No1), encoded by CPT1A.
- L-carnitine + myristoyl-CoA → pmet_HMR_2608_REV in the cytosol. (reversible) (arm), encoded by CPT1A or CPT1B.
- 0.0057438 prot_P50416 [extracellular] + pmet_HMR_2608_REV [cytosol] → CoA [cytosol] + tetradecanoylcarnitine [cytosol]. (reversible) (No1), encoded by CPT1A.
- CoA + tetradecanoylcarnitine → pmet_HMR_2608 in the cytosol. (arm), encoded by CPT1A or CPT1B.
- 0.0057438 prot_P50416 [extracellular] + pmet_HMR_2608 [cytosol] → L-carnitine [cytosol] + myristoyl-CoA [cytosol]. (No1), encoded by CPT1A.
- L-carnitine + pentadecanoyl-CoA → pmet_HMR_2623_REV in the cytosol. (reversible) (arm), encoded by CPT1A or CPT1B.
- 0.0057438 prot_P50416 [extracellular] + pmet_HMR_2623_REV [cytosol] → CoA [cytosol] + pentadecanoylcarnitine [cytosol]. (reversible) (No1), encoded by CPT1A.
- CoA + pentadecanoylcarnitine → pmet_HMR_2623 in the cytosol. (arm), encoded by CPT1A or CPT1B.
- 0.0057438 prot_P50416 [extracellular] + pmet_HMR_2623 [cytosol] → L-carnitine [cytosol] + pentadecanoyl-CoA [cytosol]. (No1), encoded by CPT1A.
- L-carnitine + palmitoyl-CoA → pmet_HMR_2626_REV in the cytosol. (reversible) (arm), encoded by CPT1A or CPT1B.
- 0.0057438 prot_P50416 [extracellular] + pmet_HMR_2626_REV [cytosol] → CoA [cytosol] + L-palmitoylcarnitine [cytosol]. (reversible) (No1), encoded by CPT1A.
- CoA + L-palmitoylcarnitine → pmet_HMR_2626 in the cytosol. (arm), encoded by CPT1A or CPT1B.
- 0.0057438 prot_P50416 [extracellular] + pmet_HMR_2626 [cytosol] → L-carnitine [cytosol] + palmitoyl-CoA [cytosol]. (No1), encoded by CPT1A.
- L-carnitine + palmitoleoyl-CoA → pmet_HMR_2636_REV in the cytosol. (reversible) (arm), encoded by CPT1A or CPT1B.
- 0.0057438 prot_P50416 [extracellular] + pmet_HMR_2636_REV [cytosol] → CoA [cytosol] + palmitoleoyl-carnitine [cytosol]. (reversible) (No1), encoded by CPT1A.
- CoA + palmitoleoyl-carnitine → pmet_HMR_2636 in the cytosol. (arm), encoded by CPT1A or CPT1B.
- 0.0057438 prot_P50416 [extracellular] + pmet_HMR_2636 [cytosol] → L-carnitine [cytosol] + palmitoleoyl-CoA [cytosol]. (No1), encoded by CPT1A.
- heptadecanoyl-CoA + L-carnitine → pmet_HMR_2642_REV in the cytosol. (reversible) (arm), encoded by CPT1A or CPT1B.
- 0.0057438 prot_P50416 [extracellular] + pmet_HMR_2642_REV [cytosol] → CoA [cytosol] + heptadecanoylcarnitine [cytosol]. (reversible) (No1), encoded by CPT1A.
- CoA + heptadecanoylcarnitine → pmet_HMR_2642 in the cytosol. (arm), encoded by CPT1A or CPT1B.
- 0.0057438 prot_P50416 [extracellular] + pmet_HMR_2642 [cytosol] → heptadecanoyl-CoA [cytosol] + L-carnitine [cytosol]. (No1), encoded by CPT1A.
- L-carnitine + stearoyl-CoA → pmet_HMR_2654_REV in the cytosol. (reversible) (arm), encoded by CPT1A or CPT1B.
- 0.0057438 prot_P50416 [extracellular] + pmet_HMR_2654_REV [cytosol] → CoA [cytosol] + stearoylcarnitine [cytosol]. (reversible) (No1), encoded by CPT1A.
- CoA + stearoylcarnitine → pmet_HMR_2654 in the cytosol. (arm), encoded by CPT1A or CPT1B.
- 0.0057438 prot_P50416 [extracellular] + pmet_HMR_2654 [cytosol] → L-carnitine [cytosol] + stearoyl-CoA [cytosol]. (No1), encoded by CPT1A.
- cis-vaccenoyl-CoA + L-carnitine → pmet_HMR_2660_REV in the cytosol. (reversible) (arm), encoded by CPT1A or CPT1B.